One subsystem of Lactobacillus acidophilus strain LA1 (Tjmoutinho/Lactobacillus), a genome-scale metabolic model of Lactobacillus acidophilus: 16 reactions and 18 genes.
The model file names no subsystems; reactions are grouped by the subsystem or pathway that their identifiers have in BiGG, VMH, KEGG or MetaCyc, so a group may be only a fragment of its pathway.

1. ATP:L-aspartate 4-phosphotransferase, EC 2.7.2.4
   ATP + L-Aspartate ⇌ ADP + 4-Phospho-L-aspartate  (cytosol)
   Genes: 1579__SBML_DOTPSBML_DOT__peg_._1175 or 1579__SBML_DOTPSBML_DOT__peg_._825

2. L-Aspartate-4-semialdehyde:NADP+ oxidoreductase (phosphorylating), EC 1.2.1.11
   NADPH + H+ + 4-Phospho-L-aspartate → NADP + Phosphate + L-Aspartate4-semialdehyde  (cytosol)
   Genes: 1579__SBML_DOTPSBML_DOT__peg_._832 or 1579__SBML_DOTPSBML_DOT__peg_._832

3. L-Homoserine:NAD+ oxidoreductase, EC 1.1.1.3
   NAD + L-Homoserine ⇌ NADH + H+ + L-Aspartate4-semialdehyde  (cytosol)
   Genes: 1579__SBML_DOTPSBML_DOT__peg_._1173 or 1579__SBML_DOTPSBML_DOT__peg_._1173

4. L-Homoserine:NADP+ oxidoreductase, EC 1.1.1.3
   NADP + L-Homoserine ⇌ NADPH + H+ + L-Aspartate4-semialdehyde  (cytosol)
   Genes: 1579__SBML_DOTPSBML_DOT__peg_._1173 or 1579__SBML_DOTPSBML_DOT__peg_._1173

5. ATP:(R)-glycerate 3-phosphotransferase, EC 2.7.1.31
   ATP + Glycerate ⇌ ADP + H+ + 3-Phosphoglycerate  (cytosol)
   Genes: 1579__SBML_DOTPSBML_DOT__peg_._697 or 1579__SBML_DOTPSBML_DOT__peg_._975

6. D-Glycerate:NADP+ 2-oxidoreductase, EC 1.1.1.79, 1.1.1.81
   NADP + Glycerate ⇌ NADPH + H+ + Hydroxypyruvate  (cytosol)
   Genes: 1579__SBML_DOTPSBML_DOT__peg_._912 or 1579__SBML_DOTPSBML_DOT__peg_._912

7. D-Glycerate:NAD+ 2-oxidoreductase, EC 1.1.1.26, 1.1.1.29, 1.1.1.81
   NAD + Glycerate ⇌ NADH + H+ + Hydroxypyruvate  (cytosol)
   Genes: 1579__SBML_DOTPSBML_DOT__peg_._912 or 1579__SBML_DOTPSBML_DOT__peg_._912 or 1579__SBML_DOTPSBML_DOT__peg_._912

8. ATP:L-homoserine O-phosphotransferase, EC 2.7.1.39
   ATP + L-Homoserine ⇌ ADP + H+ + O-Phospho-L-homoserine  (cytosol)
   Genes: 1579__SBML_DOTPSBML_DOT__peg_._1172

9. O-phospho-L-homoserine phosphate-lyase (adding water;L-threonine-forming), EC 4.2.3.1, 4.2.99.2
   H2O + O-Phospho-L-homoserine → Phosphate + L-Threonine  (cytosol)
   Genes: 1579__SBML_DOTPSBML_DOT__peg_._1174

10. rxn12191, EC 1.1.1.-, 1.1.1.1
   NADP + Choline ⇌ NADPH + H+ + Betaine aldehyde  (cytosol)
   Genes: 1579__SBML_DOTPSBML_DOT__peg_._1080 or 1579__SBML_DOTPSBML_DOT__peg_._446

11. choline dehydrogenase, EC 1.1.1.1
   NAD + Choline ⇌ NADH + H+ + Betaine aldehyde  (cytosol)
   Genes: 1579__SBML_DOTPSBML_DOT__peg_._1080 or 1579__SBML_DOTPSBML_DOT__peg_._446

12. L-cystathionine cysteine-lyase (deaminating; 2-oxobutanoate-forming), EC 4.4.1.1
   H2O + Cystathionine → NH3 + L-Cysteine + 2-Oxobutyrate  (cytosol)
   Genes: 1579__SBML_DOTPSBML_DOT__peg_._1055 or 1579__SBML_DOTPSBML_DOT__peg_._1056

13. L-serine hydro-lyase (adding hydrogen sulfide, L-cysteine-forming), EC 4.2.1.22
   L-Serine + H+ + H2S ⇌ H2O + L-Cysteine  (cytosol)
   Genes: 1579__SBML_DOTPSBML_DOT__peg_._1054

14. L-serine ammonia-lyase, EC 4.2.1.13, 4.3.1.17, 4.3.1.19
   L-Serine → NH3 + Pyruvate  (cytosol)
   Genes: 1579__SBML_DOTPSBML_DOT__peg_._1348 and 1579__SBML_DOTPSBML_DOT__peg_._1349

15. 5,10-Methylenetetrahydrofolate:glycine hydroxymethyltransferase, EC 2.1.2.1
   H2O + Glycine + 5-10-Methylenetetrahydrofolate ⇌ L-Serine + Tetrahydrofolate  (cytosol)
   Genes: 1579__SBML_DOTPSBML_DOT__peg_._250

16. S-aminomethyldihydrolipoylprotein:(6S)-tetrahydrofolate aminomethyltransferase (ammonia-forming), EC 2.1.2.10
   Tetrahydrofolate + S-Aminomethyldihydrolipoylprotein → NH3 + 5-10-Methylenetetrahydrofolate + Dihydrolipolprotein  (cytosol)
   Genes: 1579__SBML_DOTPSBML_DOT__peg_._1501

Subsystem: Glycine, serine and threonine metabolism